Model Exported from COBRA Toolbox (duartetorreserick/Genome-scale_metabolic_reconstruction): pyridoxal 5'-phosphate salvage II (plants)
Organism: an organism or community that the file does not name
3 reactions and 2 genes.
The model file names no subsystems; reactions are grouped by the subsystem or pathway that their identifiers have in BiGG, VMH, KEGG or MetaCyc, so a group may be only a fragment of its pathway.

1. pyridoxamine-5'-phosphate phosphohydrolase (RXN-14046), EC 3.1.3.74
   H2O + pyridoxamine 5'-phosphate → phosphate + pyridoxamine  (cytosol)

2. pyridoxine-5'-phosphate phosphohydrolase (RXN-14181), EC 3.1.3.74
   H2O + pyridoxine 5'-phosphate → phosphate + pyridoxine  (cytosol)

3. Pyridoxine:NADP+ 4-oxidoreductase (PYRIDOXINE-4-DEHYDROGENASE-RXN), EC 1.1.1.65
   NADP+ + pyridoxine ⇌ H+ + NADPH + pyridoxal  (cytosol)
   Genes: G_PHVUL.009G049500 [PHVUL.009G049500] or G_PHVUL.006G028400 [PHVUL.006G028400]

Genes: G_PHVUL.009G049500, G_PHVUL.006G028400